One subsystem of ecModel_batch (SysBioChalmers/EnzymeConstrained_humanModels), a genome-scale metabolic model of Homo sapiens: 103 reactions and 16 genes.

1. Leukotriene-B4 20-Monooxygenase, EC 1.14.13.30
   10,11-dihydro-12-epi-LTB4 + H+ + NADPH + O2 => 20-OH-10,11-dihydro-LTB4 + H2O + NADP+  (cytosol)

2. (No1)
   arachidonate [endoplasmic reticulum] + H+ [endoplasmic reticulum] + NADPH [endoplasmic reticulum] + O2 [endoplasmic reticulum] + 2.1786e-05 prot_Q9HCS2 [extracellular] => 10-HETE [endoplasmic reticulum] + H2O [endoplasmic reticulum] + NADP+ [endoplasmic reticulum]
   Genes: CYP4F12

3. (arm)
   arachidonate + H+ + NADPH + 2 O2 => pmet_HMR_8557  (cytosol)
   Genes: PTGS2 or PTGS1

4. (No1)
   5.2659e-08 prot_P35354 [extracellular] + pmet_HMR_8557 [cytosol] => H2O [cytosol] + NADP+ [cytosol] + prostaglandin H2 [cytosol]
   Genes: PTGS2

5. (No2)
   5.2659e-08 prot_P23219 [extracellular] + pmet_HMR_8557 [cytosol] => H2O [cytosol] + NADP+ [cytosol] + prostaglandin H2 [cytosol]
   Genes: PTGS1

6. (arm)
   arachidonate + H+ + NADPH + 2 O2 => pmet_HMR_8558  (endoplasmic reticulum)
   Genes: PTGS2 or PTGS1

7. (No1)
   5.2659e-08 prot_P35354 [extracellular] + pmet_HMR_8558 [endoplasmic reticulum] => H2O [endoplasmic reticulum] + NADP+ [endoplasmic reticulum] + prostaglandin H2 [endoplasmic reticulum]
   Genes: PTGS2

8. (reversible) (arm)
   prostaglandin H2 => pmet_HMR_8560_REV  (endoplasmic reticulum)
   Genes: PTGES3 or PTGES2

9. (reversible) (No1)
   5.5556e-06 prot_Q15185 [extracellular] + pmet_HMR_8560_REV [endoplasmic reticulum] => prostaglandin E2 [endoplasmic reticulum]
   Genes: PTGES3

10. (arm)
   prostaglandin E2 => pmet_HMR_8560  (endoplasmic reticulum)
   Genes: PTGES3 or PTGES2

11. (No1)
   3.7037e-06 prot_Q15185 [extracellular] + pmet_HMR_8560 [endoplasmic reticulum] => prostaglandin H2 [endoplasmic reticulum]
   Genes: PTGES3

12. (No2)
   3.7037e-06 prot_Q9H7Z7 [extracellular] + pmet_HMR_8560 [endoplasmic reticulum] => prostaglandin H2 [endoplasmic reticulum]
   Genes: PTGES2

13. (reversible) (No2)
   5.5556e-06 prot_Q9H7Z7 [extracellular] + pmet_HMR_8560_REV [endoplasmic reticulum] => prostaglandin E2 [endoplasmic reticulum]
   Genes: PTGES2

14. (No2)
   5.2659e-08 prot_P23219 [extracellular] + pmet_HMR_8558 [endoplasmic reticulum] => H2O [endoplasmic reticulum] + NADP+ [endoplasmic reticulum] + prostaglandin H2 [endoplasmic reticulum]
   Genes: PTGS1

15. HMR_8552
   H2O + LTD4 => glycine + leukotriene E4  (cytosol)

16. (reversible)
   glycine + leukotriene E4 => H2O + LTD4  (cytosol)

17. Formation of Thromboxane B2
   H2O + thromboxane A2 => Thromboxane B2  (cytosol)

18. NAD Dependent 11-Hydroxythromboxane B2 Dehydrogenase
   NAD+ + Thromboxane B2 => 11-dehydro-thromboxane B2 + H+ + NADH  (cytosol)

19. Formation of Thromboxane B2 (reversible)
   Thromboxane B2 => H2O + thromboxane A2  (cytosol)

20. (arm)
   (13E)-11alpha-hydroxy-9,15-dioxoprost-13-enoate + H+ + NADPH => pmet_HMR_8546  (cytosol)
   Genes: DHRS4 or CBR1

21. (No1)
   1.5518e-06 prot_Q9BTZ2 [extracellular] + pmet_HMR_8546 [cytosol] => NADP+ [cytosol] + prostaglandin E1 [cytosol]
   Genes: DHRS4

22. (reversible) (arm)
   NADP+ + prostaglandin E1 => pmet_HMR_8546_REV  (cytosol)
   Genes: DHRS4 or CBR1

23. (reversible) (No1)
   1.1431e-06 prot_Q9BTZ2 [extracellular] + pmet_HMR_8546_REV [cytosol] => (13E)-11alpha-hydroxy-9,15-dioxoprost-13-enoate [cytosol] + H+ [cytosol] + NADPH [cytosol]
   Genes: DHRS4

24. (reversible) (No2)
   1.1431e-06 prot_P16152 [extracellular] + pmet_HMR_8546_REV [cytosol] => (13E)-11alpha-hydroxy-9,15-dioxoprost-13-enoate [cytosol] + H+ [cytosol] + NADPH [cytosol]
   Genes: CBR1

25. (No2)
   1.5518e-06 prot_P16152 [extracellular] + pmet_HMR_8546 [cytosol] => NADP+ [cytosol] + prostaglandin E1 [cytosol]
   Genes: CBR1

26. (arm)
   H2O + leukotriene C4 => pmet_HMR_8548  (endoplasmic reticulum)
   Genes: GGT1 or GGT7 or GGT6

27. (No1)
   2.4155e-07 prot_P19440 [extracellular] + pmet_HMR_8548 [endoplasmic reticulum] => glutamate [endoplasmic reticulum] + LTD4 [endoplasmic reticulum]
   Genes: GGT1

28. (reversible) (arm)
   glutamate + LTD4 => pmet_HMR_8548_REV  (endoplasmic reticulum)
   Genes: GGT1 or GGT7 or GGT6

29. (reversible) (No1)
   2.4155e-07 prot_P19440 [extracellular] + pmet_HMR_8548_REV [endoplasmic reticulum] => H2O [endoplasmic reticulum] + leukotriene C4 [endoplasmic reticulum]
   Genes: GGT1

30. (reversible) (No2)
   2.4155e-07 prot_Q9UJ14 [extracellular] + pmet_HMR_8548_REV [endoplasmic reticulum] => H2O [endoplasmic reticulum] + leukotriene C4 [endoplasmic reticulum]
   Genes: GGT7

31. (reversible) (No3)
   2.4155e-07 prot_Q6P531 [extracellular] + pmet_HMR_8548_REV [endoplasmic reticulum] => H2O [endoplasmic reticulum] + leukotriene C4 [endoplasmic reticulum]
   Genes: GGT6

32. (No2)
   2.4155e-07 prot_Q9UJ14 [extracellular] + pmet_HMR_8548 [endoplasmic reticulum] => glutamate [endoplasmic reticulum] + LTD4 [endoplasmic reticulum]
   Genes: GGT7

33. (No3)
   2.4155e-07 prot_Q6P531 [extracellular] + pmet_HMR_8548 [endoplasmic reticulum] => glutamate [endoplasmic reticulum] + LTD4 [endoplasmic reticulum]
   Genes: GGT6

34. Long-Chain-Fatty-Acid- Coenzyme A Ligase (arm)
   6,7-dihydro-5-oxo-12-epi-LTB4 + ATP + CoA => pmet_RE3335M  (mitochondria)
   Genes: ACSL4 or ACSL3 or ACSL1 or ACSL5

35. Long-Chain-Fatty-Acid- Coenzyme A Ligase (No1)
   0.0095785 prot_O60488 [extracellular] + pmet_RE3335M [mitochondria] => 5-oxo-12(R)-hydroxy-eicosa-(8E,10E,14Z)-trienoyl-CoA [mitochondria] + AMP [mitochondria] + PPi [mitochondria]
   Genes: ACSL4

36. Long-Chain-Fatty-Acid- Coenzyme A Ligase (reversible) (arm)
   5-oxo-12(R)-hydroxy-eicosa-(8E,10E,14Z)-trienoyl-CoA + AMP + PPi => pmet_RE3335M_REV  (mitochondria)
   Genes: ACSL4 or ACSL3 or ACSL1 or ACSL5

37. Long-Chain-Fatty-Acid- Coenzyme A Ligase (reversible) (No1)
   0.00023148 prot_O60488 [extracellular] + pmet_RE3335M_REV [mitochondria] => 6,7-dihydro-5-oxo-12-epi-LTB4 [mitochondria] + ATP [mitochondria] + CoA [mitochondria]
   Genes: ACSL4

38. Long-Chain-Fatty-Acid- Coenzyme A Ligase (reversible) (No2)
   0.00023148 prot_O95573 [extracellular] + pmet_RE3335M_REV [mitochondria] => 6,7-dihydro-5-oxo-12-epi-LTB4 [mitochondria] + ATP [mitochondria] + CoA [mitochondria]
   Genes: ACSL3

39. Long-Chain-Fatty-Acid- Coenzyme A Ligase (reversible) (No3)
   0.00023148 prot_P33121 [extracellular] + pmet_RE3335M_REV [mitochondria] => 6,7-dihydro-5-oxo-12-epi-LTB4 [mitochondria] + ATP [mitochondria] + CoA [mitochondria]
   Genes: ACSL1

40. Long-Chain-Fatty-Acid- Coenzyme A Ligase (reversible) (No4)
   0.00023148 prot_Q9ULC5 [extracellular] + pmet_RE3335M_REV [mitochondria] => 6,7-dihydro-5-oxo-12-epi-LTB4 [mitochondria] + ATP [mitochondria] + CoA [mitochondria]
   Genes: ACSL5

41. Long-Chain-Fatty-Acid- Coenzyme A Ligase (No2)
   0.0095785 prot_O95573 [extracellular] + pmet_RE3335M [mitochondria] => 5-oxo-12(R)-hydroxy-eicosa-(8E,10E,14Z)-trienoyl-CoA [mitochondria] + AMP [mitochondria] + PPi [mitochondria]
   Genes: ACSL3

42. Long-Chain-Fatty-Acid- Coenzyme A Ligase (No3)
   0.0095785 prot_P33121 [extracellular] + pmet_RE3335M [mitochondria] => 5-oxo-12(R)-hydroxy-eicosa-(8E,10E,14Z)-trienoyl-CoA [mitochondria] + AMP [mitochondria] + PPi [mitochondria]
   Genes: ACSL1

43. Long-Chain-Fatty-Acid- Coenzyme A Ligase (No4)
   0.0095785 prot_Q9ULC5 [extracellular] + pmet_RE3335M [mitochondria] => 5-oxo-12(R)-hydroxy-eicosa-(8E,10E,14Z)-trienoyl-CoA [mitochondria] + AMP [mitochondria] + PPi [mitochondria]
   Genes: ACSL5

44. Long-Chain-Fatty-Acid- Coenzyme A Ligase (arm)
   6,7-dihydro-5-oxo-12-epi-LTB4 + ATP + CoA => pmet_RE3335R  (endoplasmic reticulum)
   Genes: ACSL4 or ACSL3 or SLC27A2 or ACSL1 or ACSL5

45. Long-Chain-Fatty-Acid- Coenzyme A Ligase (No1)
   0.0095785 prot_O60488 [extracellular] + pmet_RE3335R [endoplasmic reticulum] => 5-oxo-12(R)-hydroxy-eicosa-(8E,10E,14Z)-trienoyl-CoA [endoplasmic reticulum] + AMP [endoplasmic reticulum] + PPi [endoplasmic reticulum]
   Genes: ACSL4

46. Long-Chain-Fatty-Acid- Coenzyme A Ligase (reversible) (arm)
   5-oxo-12(R)-hydroxy-eicosa-(8E,10E,14Z)-trienoyl-CoA + AMP + PPi => pmet_RE3335R_REV  (endoplasmic reticulum)
   Genes: ACSL4 or ACSL3 or SLC27A2 or ACSL1 or ACSL5

47. Long-Chain-Fatty-Acid- Coenzyme A Ligase (reversible) (No1)
   0.00023148 prot_O60488 [extracellular] + pmet_RE3335R_REV [endoplasmic reticulum] => 6,7-dihydro-5-oxo-12-epi-LTB4 [endoplasmic reticulum] + ATP [endoplasmic reticulum] + CoA [endoplasmic reticulum]
   Genes: ACSL4

48. Long-Chain-Fatty-Acid- Coenzyme A Ligase (reversible) (No2)
   0.00023148 prot_O95573 [extracellular] + pmet_RE3335R_REV [endoplasmic reticulum] => 6,7-dihydro-5-oxo-12-epi-LTB4 [endoplasmic reticulum] + ATP [endoplasmic reticulum] + CoA [endoplasmic reticulum]
   Genes: ACSL3

49. Long-Chain-Fatty-Acid- Coenzyme A Ligase (reversible) (No3)
   0.00023148 prot_O14975 [extracellular] + pmet_RE3335R_REV [endoplasmic reticulum] => 6,7-dihydro-5-oxo-12-epi-LTB4 [endoplasmic reticulum] + ATP [endoplasmic reticulum] + CoA [endoplasmic reticulum]
   Genes: SLC27A2

50. Long-Chain-Fatty-Acid- Coenzyme A Ligase (reversible) (No4)
   0.00023148 prot_P33121 [extracellular] + pmet_RE3335R_REV [endoplasmic reticulum] => 6,7-dihydro-5-oxo-12-epi-LTB4 [endoplasmic reticulum] + ATP [endoplasmic reticulum] + CoA [endoplasmic reticulum]
   Genes: ACSL1

51. Long-Chain-Fatty-Acid- Coenzyme A Ligase (reversible) (No5)
   0.00023148 prot_Q9ULC5 [extracellular] + pmet_RE3335R_REV [endoplasmic reticulum] => 6,7-dihydro-5-oxo-12-epi-LTB4 [endoplasmic reticulum] + ATP [endoplasmic reticulum] + CoA [endoplasmic reticulum]
   Genes: ACSL5

52. Long-Chain-Fatty-Acid- Coenzyme A Ligase (No2)
   0.0095785 prot_O95573 [extracellular] + pmet_RE3335R [endoplasmic reticulum] => 5-oxo-12(R)-hydroxy-eicosa-(8E,10E,14Z)-trienoyl-CoA [endoplasmic reticulum] + AMP [endoplasmic reticulum] + PPi [endoplasmic reticulum]
   Genes: ACSL3

53. Long-Chain-Fatty-Acid- Coenzyme A Ligase (No3)
   0.0095785 prot_O14975 [extracellular] + pmet_RE3335R [endoplasmic reticulum] => 5-oxo-12(R)-hydroxy-eicosa-(8E,10E,14Z)-trienoyl-CoA [endoplasmic reticulum] + AMP [endoplasmic reticulum] + PPi [endoplasmic reticulum]
   Genes: SLC27A2

54. Long-Chain-Fatty-Acid- Coenzyme A Ligase (No4)
   0.0095785 prot_P33121 [extracellular] + pmet_RE3335R [endoplasmic reticulum] => 5-oxo-12(R)-hydroxy-eicosa-(8E,10E,14Z)-trienoyl-CoA [endoplasmic reticulum] + AMP [endoplasmic reticulum] + PPi [endoplasmic reticulum]
   Genes: ACSL1

55. Long-Chain-Fatty-Acid- Coenzyme A Ligase (No5)
   0.0095785 prot_Q9ULC5 [extracellular] + pmet_RE3335R [endoplasmic reticulum] => 5-oxo-12(R)-hydroxy-eicosa-(8E,10E,14Z)-trienoyl-CoA [endoplasmic reticulum] + AMP [endoplasmic reticulum] + PPi [endoplasmic reticulum]
   Genes: ACSL5

56. Long-Chain-Fatty-Acid- Coenzyme A Ligase (arm)
   6,7-dihydro-5-oxo-12-epi-LTB4 + ATP + CoA => pmet_RE3335X  (peroxisome)
   Genes: ACSL4 or ACSL3 or SLC27A2 or ACSL1 or ACSL5

57. Long-Chain-Fatty-Acid- Coenzyme A Ligase (No1)
   0.0095785 prot_O60488 [extracellular] + pmet_RE3335X [peroxisome] => 5-oxo-12(R)-hydroxy-eicosa-(8E,10E,14Z)-trienoyl-CoA [peroxisome] + AMP [peroxisome] + PPi [peroxisome]
   Genes: ACSL4

58. Long-Chain-Fatty-Acid- Coenzyme A Ligase (reversible) (arm)
   5-oxo-12(R)-hydroxy-eicosa-(8E,10E,14Z)-trienoyl-CoA + AMP + PPi => pmet_RE3335X_REV  (peroxisome)
   Genes: ACSL4 or ACSL3 or SLC27A2 or ACSL1 or ACSL5

59. Long-Chain-Fatty-Acid- Coenzyme A Ligase (reversible) (No1)
   0.00023148 prot_O60488 [extracellular] + pmet_RE3335X_REV [peroxisome] => 6,7-dihydro-5-oxo-12-epi-LTB4 [peroxisome] + ATP [peroxisome] + CoA [peroxisome]
   Genes: ACSL4

60. Long-Chain-Fatty-Acid- Coenzyme A Ligase (reversible) (No2)
   0.00023148 prot_O95573 [extracellular] + pmet_RE3335X_REV [peroxisome] => 6,7-dihydro-5-oxo-12-epi-LTB4 [peroxisome] + ATP [peroxisome] + CoA [peroxisome]
   Genes: ACSL3

61. Long-Chain-Fatty-Acid- Coenzyme A Ligase (reversible) (No3)
   0.00023148 prot_O14975 [extracellular] + pmet_RE3335X_REV [peroxisome] => 6,7-dihydro-5-oxo-12-epi-LTB4 [peroxisome] + ATP [peroxisome] + CoA [peroxisome]
   Genes: SLC27A2

62. Long-Chain-Fatty-Acid- Coenzyme A Ligase (reversible) (No4)
   0.00023148 prot_P33121 [extracellular] + pmet_RE3335X_REV [peroxisome] => 6,7-dihydro-5-oxo-12-epi-LTB4 [peroxisome] + ATP [peroxisome] + CoA [peroxisome]
   Genes: ACSL1

63. Long-Chain-Fatty-Acid- Coenzyme A Ligase (reversible) (No5)
   0.00023148 prot_Q9ULC5 [extracellular] + pmet_RE3335X_REV [peroxisome] => 6,7-dihydro-5-oxo-12-epi-LTB4 [peroxisome] + ATP [peroxisome] + CoA [peroxisome]
   Genes: ACSL5

64. Long-Chain-Fatty-Acid- Coenzyme A Ligase (No2)
   0.0095785 prot_O95573 [extracellular] + pmet_RE3335X [peroxisome] => 5-oxo-12(R)-hydroxy-eicosa-(8E,10E,14Z)-trienoyl-CoA [peroxisome] + AMP [peroxisome] + PPi [peroxisome]
   Genes: ACSL3

65. Long-Chain-Fatty-Acid- Coenzyme A Ligase (No3)
   0.0095785 prot_O14975 [extracellular] + pmet_RE3335X [peroxisome] => 5-oxo-12(R)-hydroxy-eicosa-(8E,10E,14Z)-trienoyl-CoA [peroxisome] + AMP [peroxisome] + PPi [peroxisome]
   Genes: SLC27A2

66. Long-Chain-Fatty-Acid- Coenzyme A Ligase (No4)
   0.0095785 prot_P33121 [extracellular] + pmet_RE3335X [peroxisome] => 5-oxo-12(R)-hydroxy-eicosa-(8E,10E,14Z)-trienoyl-CoA [peroxisome] + AMP [peroxisome] + PPi [peroxisome]
   Genes: ACSL1

67. Long-Chain-Fatty-Acid- Coenzyme A Ligase (No5)
   0.0095785 prot_Q9ULC5 [extracellular] + pmet_RE3335X [peroxisome] => 5-oxo-12(R)-hydroxy-eicosa-(8E,10E,14Z)-trienoyl-CoA [peroxisome] + AMP [peroxisome] + PPi [peroxisome]
   Genes: ACSL5

68. Long-Chain-Fatty-Acid- Coenzyme A Ligase (arm)
   10,11-dihydro-12-epi-LTB4 + ATP + CoA => pmet_RE3446M  (mitochondria)
   Genes: ACSL4 or ACSL3 or ACSL1 or ACSL5

69. Long-Chain-Fatty-Acid- Coenzyme A Ligase (No1)
   0.0095785 prot_O60488 [extracellular] + pmet_RE3446M [mitochondria] => 10,11-dihydro-LTB4-CoA [mitochondria] + AMP [mitochondria] + PPi [mitochondria]
   Genes: ACSL4

70. Long-Chain-Fatty-Acid- Coenzyme A Ligase (reversible) (arm)
   10,11-dihydro-LTB4-CoA + AMP + PPi => pmet_RE3446M_REV  (mitochondria)
   Genes: ACSL4 or ACSL3 or ACSL1 or ACSL5

71. Long-Chain-Fatty-Acid- Coenzyme A Ligase (reversible) (No1)
   0.00023148 prot_O60488 [extracellular] + pmet_RE3446M_REV [mitochondria] => 10,11-dihydro-12-epi-LTB4 [mitochondria] + ATP [mitochondria] + CoA [mitochondria]
   Genes: ACSL4

72. Long-Chain-Fatty-Acid- Coenzyme A Ligase (reversible) (No2)
   0.00023148 prot_O95573 [extracellular] + pmet_RE3446M_REV [mitochondria] => 10,11-dihydro-12-epi-LTB4 [mitochondria] + ATP [mitochondria] + CoA [mitochondria]
   Genes: ACSL3

73. Long-Chain-Fatty-Acid- Coenzyme A Ligase (reversible) (No3)
   0.00023148 prot_P33121 [extracellular] + pmet_RE3446M_REV [mitochondria] => 10,11-dihydro-12-epi-LTB4 [mitochondria] + ATP [mitochondria] + CoA [mitochondria]
   Genes: ACSL1

74. Long-Chain-Fatty-Acid- Coenzyme A Ligase (reversible) (No4)
   0.00023148 prot_Q9ULC5 [extracellular] + pmet_RE3446M_REV [mitochondria] => 10,11-dihydro-12-epi-LTB4 [mitochondria] + ATP [mitochondria] + CoA [mitochondria]
   Genes: ACSL5

75. Long-Chain-Fatty-Acid- Coenzyme A Ligase (No2)
   0.0095785 prot_O95573 [extracellular] + pmet_RE3446M [mitochondria] => 10,11-dihydro-LTB4-CoA [mitochondria] + AMP [mitochondria] + PPi [mitochondria]
   Genes: ACSL3

76. Long-Chain-Fatty-Acid- Coenzyme A Ligase (No3)
   0.0095785 prot_P33121 [extracellular] + pmet_RE3446M [mitochondria] => 10,11-dihydro-LTB4-CoA [mitochondria] + AMP [mitochondria] + PPi [mitochondria]
   Genes: ACSL1

77. Long-Chain-Fatty-Acid- Coenzyme A Ligase (No4)
   0.0095785 prot_Q9ULC5 [extracellular] + pmet_RE3446M [mitochondria] => 10,11-dihydro-LTB4-CoA [mitochondria] + AMP [mitochondria] + PPi [mitochondria]
   Genes: ACSL5

78. Long-Chain-Fatty-Acid- Coenzyme A Ligase (arm)
   ATP + CoA + 10,11-dihydro-12-epi-LTB4 => pmet_RE3446R  (endoplasmic reticulum)
   Genes: ACSL4 or ACSL3 or SLC27A2 or ACSL1 or ACSL5

79. Long-Chain-Fatty-Acid- Coenzyme A Ligase (No1)
   0.0095785 prot_O60488 [extracellular] + pmet_RE3446R [endoplasmic reticulum] => 10,11-dihydro-LTB4-CoA [endoplasmic reticulum] + AMP [endoplasmic reticulum] + PPi [endoplasmic reticulum]
   Genes: ACSL4

80. Long-Chain-Fatty-Acid- Coenzyme A Ligase (reversible) (arm)
   10,11-dihydro-LTB4-CoA + AMP + PPi => pmet_RE3446R_REV  (endoplasmic reticulum)
   Genes: ACSL4 or ACSL3 or SLC27A2 or ACSL1 or ACSL5

81. Long-Chain-Fatty-Acid- Coenzyme A Ligase (reversible) (No1)
   0.00023148 prot_O60488 [extracellular] + pmet_RE3446R_REV [endoplasmic reticulum] => ATP [endoplasmic reticulum] + CoA [endoplasmic reticulum] + 10,11-dihydro-12-epi-LTB4 [endoplasmic reticulum]
   Genes: ACSL4

82. Long-Chain-Fatty-Acid- Coenzyme A Ligase (reversible) (No2)
   0.00023148 prot_O95573 [extracellular] + pmet_RE3446R_REV [endoplasmic reticulum] => ATP [endoplasmic reticulum] + CoA [endoplasmic reticulum] + 10,11-dihydro-12-epi-LTB4 [endoplasmic reticulum]
   Genes: ACSL3

83. Long-Chain-Fatty-Acid- Coenzyme A Ligase (reversible) (No3)
   0.00023148 prot_O14975 [extracellular] + pmet_RE3446R_REV [endoplasmic reticulum] => ATP [endoplasmic reticulum] + CoA [endoplasmic reticulum] + 10,11-dihydro-12-epi-LTB4 [endoplasmic reticulum]
   Genes: SLC27A2

84. Long-Chain-Fatty-Acid- Coenzyme A Ligase (reversible) (No4)
   0.00023148 prot_P33121 [extracellular] + pmet_RE3446R_REV [endoplasmic reticulum] => ATP [endoplasmic reticulum] + CoA [endoplasmic reticulum] + 10,11-dihydro-12-epi-LTB4 [endoplasmic reticulum]
   Genes: ACSL1

85. Long-Chain-Fatty-Acid- Coenzyme A Ligase (reversible) (No5)
   0.00023148 prot_Q9ULC5 [extracellular] + pmet_RE3446R_REV [endoplasmic reticulum] => ATP [endoplasmic reticulum] + CoA [endoplasmic reticulum] + 10,11-dihydro-12-epi-LTB4 [endoplasmic reticulum]
   Genes: ACSL5

86. Long-Chain-Fatty-Acid- Coenzyme A Ligase (No2)
   0.0095785 prot_O95573 [extracellular] + pmet_RE3446R [endoplasmic reticulum] => 10,11-dihydro-LTB4-CoA [endoplasmic reticulum] + AMP [endoplasmic reticulum] + PPi [endoplasmic reticulum]
   Genes: ACSL3

87. Long-Chain-Fatty-Acid- Coenzyme A Ligase (No3)
   0.0095785 prot_O14975 [extracellular] + pmet_RE3446R [endoplasmic reticulum] => 10,11-dihydro-LTB4-CoA [endoplasmic reticulum] + AMP [endoplasmic reticulum] + PPi [endoplasmic reticulum]
   Genes: SLC27A2

88. Long-Chain-Fatty-Acid- Coenzyme A Ligase (No4)
   0.0095785 prot_P33121 [extracellular] + pmet_RE3446R [endoplasmic reticulum] => 10,11-dihydro-LTB4-CoA [endoplasmic reticulum] + AMP [endoplasmic reticulum] + PPi [endoplasmic reticulum]
   Genes: ACSL1

89. Long-Chain-Fatty-Acid- Coenzyme A Ligase (No5)
   0.0095785 prot_Q9ULC5 [extracellular] + pmet_RE3446R [endoplasmic reticulum] => 10,11-dihydro-LTB4-CoA [endoplasmic reticulum] + AMP [endoplasmic reticulum] + PPi [endoplasmic reticulum]
   Genes: ACSL5

90. Long-Chain-Fatty-Acid- Coenzyme A Ligase (arm)
   10,11-dihydro-12-epi-LTB4 + ATP + CoA => pmet_RE3446X  (peroxisome)
   Genes: ACSL4 or ACSL3 or SLC27A2 or ACSL1 or ACSL5

91. Long-Chain-Fatty-Acid- Coenzyme A Ligase (No1)
   0.0095785 prot_O60488 [extracellular] + pmet_RE3446X [peroxisome] => 10,11-dihydro-LTB4-CoA [peroxisome] + AMP [peroxisome] + PPi [peroxisome]
   Genes: ACSL4

92. Long-Chain-Fatty-Acid- Coenzyme A Ligase (reversible) (arm)
   10,11-dihydro-LTB4-CoA + AMP + PPi => pmet_RE3446X_REV  (peroxisome)
   Genes: ACSL4 or ACSL3 or SLC27A2 or ACSL1 or ACSL5

93. Long-Chain-Fatty-Acid- Coenzyme A Ligase (reversible) (No1)
   0.00023148 prot_O60488 [extracellular] + pmet_RE3446X_REV [peroxisome] => 10,11-dihydro-12-epi-LTB4 [peroxisome] + ATP [peroxisome] + CoA [peroxisome]
   Genes: ACSL4

94. Long-Chain-Fatty-Acid- Coenzyme A Ligase (reversible) (No2)
   0.00023148 prot_O95573 [extracellular] + pmet_RE3446X_REV [peroxisome] => 10,11-dihydro-12-epi-LTB4 [peroxisome] + ATP [peroxisome] + CoA [peroxisome]
   Genes: ACSL3

95. Long-Chain-Fatty-Acid- Coenzyme A Ligase (reversible) (No3)
   0.00023148 prot_O14975 [extracellular] + pmet_RE3446X_REV [peroxisome] => 10,11-dihydro-12-epi-LTB4 [peroxisome] + ATP [peroxisome] + CoA [peroxisome]
   Genes: SLC27A2

96. Long-Chain-Fatty-Acid- Coenzyme A Ligase (reversible) (No4)
   0.00023148 prot_P33121 [extracellular] + pmet_RE3446X_REV [peroxisome] => 10,11-dihydro-12-epi-LTB4 [peroxisome] + ATP [peroxisome] + CoA [peroxisome]
   Genes: ACSL1

97. Long-Chain-Fatty-Acid- Coenzyme A Ligase (reversible) (No5)
   0.00023148 prot_Q9ULC5 [extracellular] + pmet_RE3446X_REV [peroxisome] => 10,11-dihydro-12-epi-LTB4 [peroxisome] + ATP [peroxisome] + CoA [peroxisome]
   Genes: ACSL5

98. Long-Chain-Fatty-Acid- Coenzyme A Ligase (No2)
   0.0095785 prot_O95573 [extracellular] + pmet_RE3446X [peroxisome] => 10,11-dihydro-LTB4-CoA [peroxisome] + AMP [peroxisome] + PPi [peroxisome]
   Genes: ACSL3

99. Long-Chain-Fatty-Acid- Coenzyme A Ligase (No3)
   0.0095785 prot_O14975 [extracellular] + pmet_RE3446X [peroxisome] => 10,11-dihydro-LTB4-CoA [peroxisome] + AMP [peroxisome] + PPi [peroxisome]
   Genes: SLC27A2

100. Long-Chain-Fatty-Acid- Coenzyme A Ligase (No4)
   0.0095785 prot_P33121 [extracellular] + pmet_RE3446X [peroxisome] => 10,11-dihydro-LTB4-CoA [peroxisome] + AMP [peroxisome] + PPi [peroxisome]
   Genes: ACSL1

101. Long-Chain-Fatty-Acid- Coenzyme A Ligase (No5)
   0.0095785 prot_Q9ULC5 [extracellular] + pmet_RE3446X [peroxisome] => 10,11-dihydro-LTB4-CoA [peroxisome] + AMP [peroxisome] + PPi [peroxisome]
   Genes: ACSL5

102. Formation of 15-Keto-Prostaglandin F2A (No1)
   NAD+ [cytosol] + prostaglandin F2alpha [cytosol] + 5.9102e-06 prot_P15428 [extracellular] => H+ [cytosol] + NADH [cytosol] + 15-Keto-Prostaglandin F2A [cytosol]
   Genes: HPGD

103. Formation of 15-Keto-Prostaglandin F2A (reversible) (No1)
   H+ [cytosol] + NADH [cytosol] + 15-Keto-Prostaglandin F2A [cytosol] + 5.5556e-06 prot_P15428 [extracellular] => NAD+ [cytosol] + prostaglandin F2alpha [cytosol]
   Genes: HPGD

Genes: DHRS4, CBR1, GGT1, GGT7, GGT6, CYP4F12, PTGS2, PTGS1, PTGES3, PTGES2, ACSL4, ACSL3, ACSL1, ACSL5, SLC27A2, HPGD

Subsystem: Eicosanoid metabolism